One subsystem of None_SEED_model (auz107/DS_Lab), a genome-scale metabolic model of an organism or community that the file does not name: 125 reactions.
The model file names no subsystems; reactions are grouped by the subsystem or pathway that their identifiers have in BiGG, VMH, KEGG or MetaCyc, so a group may be only a fragment of its pathway.

1. Sodium alaninie symporter
   Na+ [extracellular space] + L-Alanine [extracellular space] ⇌ L-Alanine [cytosol_0] + Na+ [cytosol_0]
   Genes: unknown gene

2. L alanine transport in via proton symport
   L-Alanine [extracellular space] + H+ [extracellular space] ⇌ L-Alanine [cytosol_0] + H+ [cytosol_0]
   Genes: unknown gene

3. urea reversible transport via proton symport 2 H
   Urea [extracellular space] + 2 H+ [extracellular space] ⇌ 2 H+ [cytosol_0] + Urea [cytosol_0]
   Genes: unknown gene

4. Xanthine ion coupled transport
   XAN [extracellular space] + H+ [extracellular space] ⇌ XAN [cytosol_0] + H+ [cytosol_0]
   Genes: unknown gene

5. TYRt6
   H+ [extracellular space] + L-Tyrosine [extracellular space] ⇌ H+ [cytosol_0] + L-Tyrosine [cytosol_0]
   Genes: unknown gene

6. Pyruvate transport via proton symport
   H+ [extracellular space] + Pyruvate [extracellular space] ⇌ Pyruvate [cytosol_0] + H+ [cytosol_0]
   Genes: unknown gene

7. acetate transport inout via proton symport
   H+ [extracellular space] + Acetate [extracellular space] ⇌ H+ [cytosol_0] + Acetate [cytosol_0]
   Genes: unknown gene

8. 2 oxoglutarate transport in via proton symport
   2-Oxoglutarate [extracellular space] + H+ [extracellular space] ⇌ 2-Oxoglutarate [cytosol_0] + H+ [cytosol_0]
   Genes: unknown gene

9. GLUt2
   L-Glutamate [extracellular space] + H+ [extracellular space] ⇌ L-Glutamate [cytosol_0] + H+ [cytosol_0]
   Genes: unknown gene

10. Putrescine transport in via proton symport
   H+ [extracellular space] + Putrescine [extracellular space] ⇌ Putrescine [cytosol_0] + H+ [cytosol_0]
   Genes: unknown gene

11. Butanediol transport inout via proton symport
   BDOH [extracellular space] + H+ [extracellular space] ⇌ BDOH [cytosol_0] + H+ [cytosol_0]
   Genes: unknown gene

12. Proton sodium antiport
   Na+ [extracellular space] + H+ [cytosol_0] ⇌ Na+ [cytosol_0] + H+ [extracellular space]
   Genes: unknown gene

13. glycine reversible transport via sodium symport
   Na+ [extracellular space] + Glycine [extracellular space] ⇌ Glycine [cytosol_0] + Na+ [cytosol_0]
   Genes: unknown gene

14. glycine transport inout via proton symport
   Glycine [extracellular space] + H+ [extracellular space] ⇌ Glycine [cytosol_0] + H+ [cytosol_0]
   Genes: unknown gene

15. fatty acid CoA ligase n C14 0 transport
   Myristic acid [extracellular space] + CoA [cytosol_0] + ATP [cytosol_0] ⇌ Myristoyl-CoA [cytosol_0] + AMP [cytosol_0] + PPi [cytosol_0]
   Genes: unknown gene

16. ATP synthase four protons for one ATP, EC 3.6.3.14
   ADP [cytosol_0] + 4 H+ [extracellular space] + Phosphate [cytosol_0] ⇌ H2O [cytosol_0] + ATP [cytosol_0] + 3 H+ [cytosol_0]
   Genes: unknown gene

17. citrate uptake
   Citrate [extracellular space] + H+ [extracellular space] ⇌ H+ [cytosol_0] + Citrate [cytosol_0]
   Genes: unknown gene

18. CO2 transport via diffusion
   CO2 [extracellular space] ⇌ CO2 [cytosol_0]
   Genes: unknown gene

19. PIt6
   H+ [extracellular space] + Phosphate [extracellular space] ⇌ H+ [cytosol_0] + Phosphate [cytosol_0]
   Genes: unknown gene

20. 4 Hydroxybenzoate transport via proton symport
   4-Hydroxybenzoate [extracellular space] + H+ [extracellular space] ⇌ 4-Hydroxybenzoate [cytosol_0] + H+ [cytosol_0]
   Genes: unknown gene

21. Uracil ion coupled transport
   Uracil [extracellular space] + H+ [extracellular space] ⇌ H+ [cytosol_0] + Uracil [cytosol_0]
   Genes: unknown gene

22. potassium irreversible transport via proton symporter
   K+ [extracellular space] + H+ [extracellular space] → K+ [cytosol_0] + H+ [cytosol_0]
   Genes: unknown gene

23. Ammonia transport via diffusion
   NH3 [extracellular space] ⇌ NH3 [cytosol_0]
   Genes: unknown gene

24. glycerol transport inout via diffusion reversible
   Glycerol [cytosol_0] ⇌ Glycerol [extracellular space]
   Genes: unknown gene

25. fumarate transport inout via proton symport
   Fumarate [extracellular space] + H+ [extracellular space] ⇌ Fumarate [cytosol_0] + H+ [cytosol_0]
   Genes: unknown gene

26. ethanol reversible transport
   Ethanol [extracellular space] ⇌ Ethanol [cytosol_0]
   Genes: unknown gene

27. potassium transport out via proton antiport
   K+ [cytosol_0] + H+ [extracellular space] ⇌ K+ [extracellular space] + H+ [cytosol_0]
   Genes: unknown gene

28. Aspartate H symport
   H+ [extracellular space] + L-Aspartate [extracellular space] ⇌ L-Aspartate [cytosol_0] + H+ [cytosol_0]
   Genes: unknown gene

29. glucarate transport in via proton symport
   D-Glucarate [extracellular space] + H+ [extracellular space] ⇌ D-Glucarate [cytosol_0] + H+ [cytosol_0]
   Genes: unknown gene

30. D galactonate transport via proton symport reversible
   H+ [extracellular space] + D-Galactonate [extracellular space] ⇌ D-Galactonate [cytosol_0] + H+ [cytosol_0]
   Genes: unknown gene

31. D alanine transport in via proton symport
   H+ [extracellular space] + D-Alanine [extracellular space] ⇌ D-Alanine [cytosol_0] + H+ [cytosol_0]
   Genes: unknown gene

32. CustomReaction
   Benzoate [extracellular space] + H+ [extracellular space] ⇌ Benzoate [cytosol_0] + H+ [cytosol_0]
   Genes: unknown gene

33. allantoin transport in via proton symport
   H+ [extracellular space] + Allantoin [extracellular space] ⇌ Allantoin [cytosol_0] + H+ [cytosol_0]
   Genes: unknown gene

34. deoxyadenosine transport
   5'-Deoxyadenosine [cytosol_0] ⇌ 5'-Deoxyadenosine [extracellular space]
   Genes: unknown gene

35. choline transport via proton symport
   Choline [extracellular space] + H+ [extracellular space] ⇌ Choline [cytosol_0] + H+ [cytosol_0]
   Genes: unknown gene

36. Glycoaldehydye reversible transport
   Glycolaldehyde [extracellular space] ⇌ Glycolaldehyde [cytosol_0]
   Genes: unknown gene

37. O2 transport via diffusion
   O2 [extracellular space] ⇌ O2 [cytosol_0]
   Genes: unknown gene

38. L tryptophan transport in via proton symport
   L-Tryptophan [extracellular space] + H+ [extracellular space] ⇌ H+ [cytosol_0] + L-Tryptophan [cytosol_0]
   Genes: unknown gene

39. H2Ot5
   H2O [extracellular space] ⇌ H2O [cytosol_0]
   Genes: unknown gene

40. PHEt6
   L-Phenylalanine [extracellular space] + H+ [extracellular space] ⇌ L-Phenylalanine [cytosol_0] + H+ [cytosol_0]
   Genes: unknown gene

41. 4 aminobutyrate transport in via proton symport
   GABA [extracellular space] + H+ [extracellular space] ⇌ H+ [cytosol_0] + GABA [cytosol_0]
   Genes: unknown gene

42. Nitrogen exchange diffusion
   N2 [extracellular space] ⇌ N2 [cytosol_0]
   Genes: unknown gene

43. SERt2
   H+ [extracellular space] + L-Serine [extracellular space] ⇌ H+ [cytosol_0] + L-Serine [cytosol_0]
   Genes: unknown gene

44. proline betaine transport in via ABC system
   H2O [cytosol_0] + ATP [cytosol_0] + Stachydrine [extracellular space] → ADP [cytosol_0] + Stachydrine [cytosol_0] + H+ [cytosol_0] + Phosphate [cytosol_0]
   Genes: unknown gene

45. magnesium transport via ABC system
   H2O [cytosol_0] + ATP [cytosol_0] + Mg [extracellular space] → Mg [cytosol_0] + ADP [cytosol_0] + H+ [cytosol_0] + Phosphate [cytosol_0]
   Genes: unknown gene

46. Citrate Mg2 H symporter
   Citrate [extracellular space] + Mg [extracellular space] + H+ [extracellular space] → Mg [cytosol_0] + H+ [cytosol_0] + Citrate [cytosol_0]
   Genes: unknown gene

47. nitrate transport in via proton symport
   Nitrate [extracellular space] + H+ [extracellular space] → H+ [cytosol_0] + Nitrate [cytosol_0]
   Genes: unknown gene

48. L Threonine ABC transport
   H2O [cytosol_0] + L-Threonine [extracellular space] + ATP [cytosol_0] → ADP [cytosol_0] + H+ [cytosol_0] + Phosphate [cytosol_0] + L-Threonine [cytosol_0]
   Genes: unknown gene

49. CustomReaction
   H2O [cytosol_0] + ATP [cytosol_0] + C9587_Cytosol [cytosol_0] → EC9587_Extra_organism [extracellular space] + ADP [cytosol_0] + H+ [cytosol_0] + Phosphate [cytosol_0]
   Genes: unknown gene

50. glutarate transport via h symport
   Glutarate [extracellular space] + H+ [extracellular space] → H+ [cytosol_0] + Glutarate [cytosol_0]
   Genes: unknown gene

51. Nickel ABC transport
   Ni2+ [extracellular space] + H2O [cytosol_0] + ATP [cytosol_0] → ADP [cytosol_0] + Ni2+ [cytosol_0] + H+ [cytosol_0] + Phosphate [cytosol_0]
   Genes: unknown gene

52. nitrite transport in via proton symport
   H+ [extracellular space] + Nitrite [extracellular space] → H+ [cytosol_0] + Nitrite [cytosol_0]
   Genes: unknown gene

53. Branched chain amino acid H symporter Isoleucine
   L-Isoleucine [extracellular space] + H+ [extracellular space] → L-Isoleucine [cytosol_0] + H+ [cytosol_0]
   Genes: unknown gene

54. L Isoleucine ABC transport
   L-Isoleucine [extracellular space] + H2O [cytosol_0] + ATP [cytosol_0] → L-Isoleucine [cytosol_0] + ADP [cytosol_0] + H+ [cytosol_0] + Phosphate [cytosol_0]
   Genes: unknown gene

55. L Methionine ABC transport
   L-Methionine [extracellular space] + H2O [cytosol_0] + ATP [cytosol_0] → L-Methionine [cytosol_0] + ADP [cytosol_0] + H+ [cytosol_0] + Phosphate [cytosol_0]
   Genes: unknown gene

56. CustomReaction
   10000 Biomass [cytosol_0] + 1038000 H2O [cytosol_0] + 1038000 ATP [cytosol_0] → 10000 Biomass [extracellular space] + 1038000 ADP [cytosol_0] + 1038000 H+ [cytosol_0] + 1038000 Phosphate [cytosol_0]
   Genes: unknown gene

57. CustomReaction
   5 H+ [cytosol_0] + 2 Ubiquinol-8 [cytosol_0] + O2 [cytosol_0] → 2 H2O [cytosol_0] + 5 H+ [extracellular space] + 2 Ubiquinone-8 [cytosol_0]
   Genes: unknown gene

58. Thiamine transport in via proton symport
   Thiamin [extracellular space] + H+ [extracellular space] → H+ [cytosol_0] + Thiamin [cytosol_0]
   Genes: unknown gene

59. GLUt4i
   L-Glutamate [extracellular space] + Na+ [extracellular space] → L-Glutamate [cytosol_0] + Na+ [cytosol_0]
   Genes: unknown gene

60. L lactate reversible transport via proton symport
   L-Lactate [extracellular space] + H+ [extracellular space] → L-Lactate [cytosol_0] + H+ [cytosol_0]
   Genes: unknown gene

61. Malate transport via proton symport 2 H
   L-Malate [extracellular space] + 2 H+ [extracellular space] → L-Malate [cytosol_0] + 2 H+ [cytosol_0]
   Genes: unknown gene

62. cobalt transport out via proton antiporter
   Co2+ [cytosol_0] + H+ [extracellular space] → H+ [cytosol_0] + Co2+ [extracellular space]
   Genes: unknown gene

63. L Aspartate ABC transport
   H2O [cytosol_0] + ATP [cytosol_0] + L-Aspartate [extracellular space] → L-Aspartate [cytosol_0] + ADP [cytosol_0] + H+ [cytosol_0] + Phosphate [cytosol_0]
   Genes: unknown gene

64. L Lysine ABC transport
   L-Lysine [extracellular space] + H2O [cytosol_0] + ATP [cytosol_0] → ADP [cytosol_0] + H+ [cytosol_0] + L-Lysine [cytosol_0] + Phosphate [cytosol_0]
   Genes: unknown gene

65. L Histidine ABC transport
   H2O [cytosol_0] + ATP [cytosol_0] + L-Histidine [extracellular space] → ADP [cytosol_0] + H+ [cytosol_0] + Phosphate [cytosol_0] + L-Histidine [cytosol_0]
   Genes: unknown gene

66. D malate transport in via proton symport
   D-Malate [extracellular space] + H+ [extracellular space] → D-Malate [cytosol_0] + H+ [cytosol_0]
   Genes: unknown gene

67. L Leucine ABC transport
   H2O [cytosol_0] + ATP [cytosol_0] + L-Leucine [extracellular space] → L-Leucine [cytosol_0] + ADP [cytosol_0] + H+ [cytosol_0] + Phosphate [cytosol_0]
   Genes: unknown gene

68. L asparagine transport via ABC system
   H2O [cytosol_0] + L-Asparagine [extracellular space] + ATP [cytosol_0] → L-Asparagine [cytosol_0] + ADP [cytosol_0] + H+ [cytosol_0] + Phosphate [cytosol_0]
   Genes: unknown gene

69. L Glutamine ABC transport
   L-Glutamine [extracellular space] + H2O [cytosol_0] + ATP [cytosol_0] → L-Glutamine [cytosol_0] + ADP [cytosol_0] + H+ [cytosol_0] + Phosphate [cytosol_0]
   Genes: unknown gene

70. Taurine ABC transport
   H2O [cytosol_0] + ATP [cytosol_0] + Taurine [extracellular space] → Taurine [cytosol_0] + ADP [cytosol_0] + H+ [cytosol_0] + Phosphate [cytosol_0]
   Genes: unknown gene

71. gamma butyrobetaine transport in via ABC system
   H2O [cytosol_0] + gamma-butyrobetaine [extracellular space] + ATP [cytosol_0] → gamma-butyrobetaine [cytosol_0] + ADP [cytosol_0] + H+ [cytosol_0] + Phosphate [cytosol_0]
   Genes: unknown gene

72. L Arginine ABC transport
   H2O [cytosol_0] + L-Arginine [extracellular space] + ATP [cytosol_0] → L-Arginine [cytosol_0] + ADP [cytosol_0] + H+ [cytosol_0] + Phosphate [cytosol_0]
   Genes: unknown gene

73. arginineornithine antiporter
   L-Arginine [extracellular space] + Ornithine [cytosol_0] ⇌ L-Arginine [cytosol_0] + Ornithine [extracellular space]
   Genes: unknown gene

74. L Ornithine ABC transport
   H2O [cytosol_0] + Ornithine [extracellular space] + ATP [cytosol_0] → ADP [cytosol_0] + H+ [cytosol_0] + Ornithine [cytosol_0] + Phosphate [cytosol_0]
   Genes: unknown gene

75. cytosine transport in via proton symport
   H+ [extracellular space] + Cytosine [extracellular space] → H+ [cytosol_0] + Cytosine [cytosol_0]
   Genes: unknown gene

76. Choline ABC transport
   H2O [cytosol_0] + Choline [extracellular space] + ATP [cytosol_0] → Choline [cytosol_0] + ADP [cytosol_0] + H+ [cytosol_0] + Phosphate [cytosol_0]
   Genes: unknown gene

77. CustomReaction
   H2O [cytosol_0] + C0056_Cytosol [cytosol_0] + ATP [cytosol_0] → EC0056_Extra_organism [extracellular space] + ADP [cytosol_0] + H+ [cytosol_0] + Phosphate [cytosol_0]
   Genes: unknown gene

78. Carnitine ABC transport
   H2O [cytosol_0] + Carnitine [extracellular space] + ATP [cytosol_0] → ADP [cytosol_0] + Carnitine [cytosol_0] + H+ [cytosol_0] + Phosphate [cytosol_0]
   Genes: unknown gene

79. Nitrate ABC transport
   H2O [cytosol_0] + Nitrate [extracellular space] + ATP [cytosol_0] → ADP [cytosol_0] + H+ [cytosol_0] + Nitrate [cytosol_0] + Phosphate [cytosol_0]
   Genes: unknown gene

80. formate dehydrogenase quinone 8 2 protons, EC 1.2.2.1
   Formate [cytosol_0] + 3 H+ [cytosol_0] + Ubiquinone-8 [cytosol_0] → Ubiquinol-8 [cytosol_0] + 2 H+ [extracellular space] + CO2 [cytosol_0]
   Genes: unknown gene

81. D fructose transport via PEP Pyr PTS
   Phosphoenolpyruvate [cytosol_0] + D-Fructose [extracellular space] → D-fructose-1-phosphate [cytosol_0] + Pyruvate [cytosol_0]
   Genes: unknown gene

82. CustomReaction
   C9581_Cytosol [cytosol_0] + H2O [cytosol_0] + ATP [cytosol_0] → ADP [cytosol_0] + H+ [cytosol_0] + EC9581_Extra_organism [extracellular space] + Phosphate [cytosol_0]
   Genes: unknown gene

83. CustomReaction
   2 PQQH2 [cytosol_0] + 7 H+ [cytosol_0] + 2 Ubiquinone-8 [cytosol_0] → 2 Pyrroloquinoline-quinone [cytosol_0] + 2 Ubiquinol-8 [cytosol_0] + 7 H+ [extracellular space]
   Genes: unknown gene

84. Alginate production outer membrane protein
   Acetylated Alginate [cytosol_0] → Acetylated Alginate [extracellular space]
   Genes: unknown gene

85. 4 Aminobutyrate transport via ABC system
   H2O [cytosol_0] + ATP [cytosol_0] + GABA [extracellular space] → ADP [cytosol_0] + H+ [cytosol_0] + Phosphate [cytosol_0] + GABA [cytosol_0]
   Genes: unknown gene

86. Na proline symport
   L-Proline [extracellular space] + Na+ [extracellular space] → Na+ [cytosol_0] + L-Proline [cytosol_0]
   Genes: unknown gene

87. cadmium transport out via antiport
   Cd2+ [cytosol_0] + H+ [extracellular space] → Cd2+ [extracellular space] + H+ [cytosol_0]
   Genes: unknown gene

88. CustomReaction
   4 H+ [cytosol_0] + 2 Ubiquinol-8 [cytosol_0] + O2 [cytosol_0] → 2 H2O [cytosol_0] + 4 H+ [extracellular space] + 2 Ubiquinone-8 [cytosol_0]
   Genes: unknown gene

89. 2 dehydro D gluconate reductase extracellular NADPH irreversible
   GLCN [extracellular space] + NADP [cytosol_0] → H+ [cytosol_0] + NADPH [cytosol_0] + 2-Dehydro-D-gluconate [extracellular space]
   Genes: unknown gene

90. CustomReaction
   H+ [extracellular space] + 2-Dehydro-D-gluconate [extracellular space] → 2-Dehydro-D-gluconate [cytosol_0] + H+ [cytosol_0]
   Genes: unknown gene

91. Sulfate ABC transport
   Sulfate [extracellular space] + H2O [cytosol_0] + ATP [cytosol_0] → Sulfate [cytosol_0] + ADP [cytosol_0] + H+ [cytosol_0] + Phosphate [cytosol_0]
   Genes: unknown gene

92. D Ribose ABC transport
   D-Ribose [extracellular space] + H2O [cytosol_0] + ATP [cytosol_0] → ADP [cytosol_0] + H+ [cytosol_0] + Phosphate [cytosol_0] + D-Ribose [cytosol_0]
   Genes: unknown gene

93. glucose 1 dehydrogenase NADP extracellular
   NADP [cytosol_0] + D-Glucose [extracellular space] → H+ [cytosol_0] + NADPH [cytosol_0] + Gluconolactone [extracellular space]
   Genes: unknown gene

94. Betaine ABC transport
   H2O [cytosol_0] + ATP [cytosol_0] + BET [extracellular space] → ADP [cytosol_0] + H+ [cytosol_0] + BET [cytosol_0] + Phosphate [cytosol_0]
   Genes: unknown gene

95. D Glucose ABC transport
   H2O [cytosol_0] + D-Glucose [extracellular space] + ATP [cytosol_0] → D-Glucose [cytosol_0] + ADP [cytosol_0] + H+ [cytosol_0] + Phosphate [cytosol_0]
   Genes: unknown gene

96. Cysteine uptake
   H2O [cytosol_0] + L-Cysteine [extracellular space] + ATP [cytosol_0] → ADP [cytosol_0] + L-Cysteine [cytosol_0] + H+ [cytosol_0] + Phosphate [cytosol_0]
   Genes: unknown gene

97. D gluconate transport via proton symport
   GLCN [extracellular space] + H+ [extracellular space] → H+ [cytosol_0] + GLCN [cytosol_0]
   Genes: unknown gene

98. molybdate transport via ABC system
   Molybdate [extracellular space] + H2O [cytosol_0] + ATP [cytosol_0] → Molybdate [cytosol_0] + ADP [cytosol_0] + H+ [cytosol_0] + Phosphate [cytosol_0]
   Genes: unknown gene

99. CustomReaction
   2 NADH [cytosol_0] + 9 H+ [cytosol_0] + 2 Ubiquinone-8 [cytosol_0] → 2 NAD [cytosol_0] + 2 Ubiquinol-8 [cytosol_0] + 7 H+ [extracellular space]
   Genes: unknown gene

100. Spermidine ABC transport
   Spermidine [extracellular space] + H2O [cytosol_0] + ATP [cytosol_0] → Spermidine [cytosol_0] + ADP [cytosol_0] + H+ [cytosol_0] + Phosphate [cytosol_0]
   Genes: unknown gene

101. Branched chain amino acid H symporter Leucine
   H+ [extracellular space] + L-Leucine [extracellular space] → L-Leucine [cytosol_0] + H+ [cytosol_0]
   Genes: unknown gene

102. Orthophosphate ABC transport
   H2O [cytosol_0] + ATP [cytosol_0] + Phosphate [extracellular space] → ADP [cytosol_0] + H+ [cytosol_0] + 2 Phosphate [cytosol_0]
   Genes: unknown gene

103. Putrescine ABC transport
   H2O [cytosol_0] + ATP [cytosol_0] + Putrescine [extracellular space] → Putrescine [cytosol_0] + ADP [cytosol_0] + H+ [cytosol_0] + Phosphate [cytosol_0]
   Genes: unknown gene

104. Thiosulfate ABC transport
   H2O [cytosol_0] + H2S2O3 [extracellular space] + ATP [cytosol_0] → ADP [cytosol_0] + H+ [cytosol_0] + H2S2O3 [cytosol_0] + Phosphate [cytosol_0]
   Genes: unknown gene

105. sodium proton antiporter H NA is 15
   2 Na+ [cytosol_0] + 3 H+ [extracellular space] → 2 Na+ [extracellular space] + 3 H+ [cytosol_0]
   Genes: unknown gene

106. phosphonate transport via ABC system
   H2O [cytosol_0] + Phosphonate [extracellular space] + ATP [cytosol_0] → Phosphonate [cytosol_0] + ADP [cytosol_0] + H+ [cytosol_0] + Phosphate [cytosol_0]
   Genes: unknown gene

107. peptide transport in via ABC transport
   H2O [cytosol_0] + ATP [cytosol_0] + Peptide [extracellular space] → ADP [cytosol_0] + Peptide [cytosol_0] + H+ [cytosol_0] + Phosphate [cytosol_0]
   Genes: unknown gene

108. iron II transport via ABC system
   H2O [cytosol_0] + Fe2+ [extracellular space] + ATP [cytosol_0] → Fe2+ [cytosol_0] + ADP [cytosol_0] + H+ [cytosol_0] + Phosphate [cytosol_0]
   Genes: unknown gene

109. Manganese ABC transport
   Mn2+ [extracellular space] + H2O [cytosol_0] + ATP [cytosol_0] → ADP [cytosol_0] + Mn2+ [cytosol_0] + H+ [cytosol_0] + Phosphate [cytosol_0]
   Genes: unknown gene

110. L alanine transport via ABC system
   H2O [cytosol_0] + L-Alanine [extracellular space] + ATP [cytosol_0] → L-Alanine [cytosol_0] + ADP [cytosol_0] + H+ [cytosol_0] + Phosphate [cytosol_0]
   Genes: unknown gene

111. CustomReaction
   D-Glutamate [extracellular space] + Na+ [extracellular space] → D-Glutamate [cytosol_0] + Na+ [cytosol_0]
   Genes: unknown gene

112. sodium proton antiporter H NA is 2
   Na+ [cytosol_0] + 2 H+ [extracellular space] → Na+ [extracellular space] + 2 H+ [cytosol_0]
   Genes: unknown gene

113. L Glutamate ABC transport
   L-Glutamate [extracellular space] + H2O [cytosol_0] + ATP [cytosol_0] → L-Glutamate [cytosol_0] + ADP [cytosol_0] + H+ [cytosol_0] + Phosphate [cytosol_0]
   Genes: unknown gene

114. L malate transport in via proton symport
   L-Malate [extracellular space] + H+ [extracellular space] → L-Malate [cytosol_0] + H+ [cytosol_0]
   Genes: unknown gene

115. L Valine ABC transport
   L-Valine [extracellular space] + H2O [cytosol_0] + ATP [cytosol_0] → ADP [cytosol_0] + L-Valine [cytosol_0] + H+ [cytosol_0] + Phosphate [cytosol_0]
   Genes: unknown gene

116. beta Alanine transport in via proton symport
   beta-Alanine [extracellular space] + H+ [extracellular space] → beta-Alanine [cytosol_0] + H+ [cytosol_0]
   Genes: unknown gene

117. L Proline ABC transport
   L-Proline [extracellular space] + H2O [cytosol_0] + ATP [cytosol_0] → ADP [cytosol_0] + H+ [cytosol_0] + L-Proline [cytosol_0] + Phosphate [cytosol_0]
   Genes: unknown gene

118. Zinc ABC transport
   H2O [cytosol_0] + ATP [cytosol_0] + Zn2+ [extracellular space] → ADP [cytosol_0] + H+ [cytosol_0] + Zn2+ [cytosol_0] + Phosphate [cytosol_0]
   Genes: unknown gene

119. zinc transport out via ABC system
   H2O [cytosol_0] + ATP [cytosol_0] + Zn2+ [cytosol_0] → ADP [cytosol_0] + H+ [cytosol_0] + Zn2+ [extracellular space] + Phosphate [cytosol_0]
   Genes: unknown gene

120. zinc transport out via antiport
   Zn2+ [cytosol_0] + H+ [extracellular space] → H+ [cytosol_0] + Zn2+ [extracellular space]
   Genes: unknown gene

121. CustomReaction
   4 Cytochrome c2+ [cytosol_0] + 8 H+ [cytosol_0] + O2 [cytosol_0] → 2 H2O [cytosol_0] + 4 Cytochrome c3+ [cytosol_0] + 4 H+ [extracellular space]
   Genes: unknown gene

122. CustomReaction
   Ubiquinol-8 [cytosol_0] + 2 Cytochrome c3+ [cytosol_0] → 2 Cytochrome c2+ [cytosol_0] + 2 H+ [extracellular space] + Ubiquinone-8 [cytosol_0]
   Genes: unknown gene

123. CustomReaction
   4 Cytochrome c2+ [cytosol_0] + 6 H+ [cytosol_0] + O2 [cytosol_0] → 2 H2O [cytosol_0] + 4 Cytochrome c3+ [cytosol_0] + 2 H+ [extracellular space]
   Genes: unknown gene

124. succinate transport via proton symport 2 H
   Succinate [extracellular space] + 2 H+ [extracellular space] → Succinate [cytosol_0] + 2 H+ [cytosol_0]
   Genes: unknown gene

125. succinate transporter inout via proton symport
   Succinate [cytosol_0] + H+ [cytosol_0] → Succinate [extracellular space] + H+ [extracellular space]
   Genes: unknown gene

Subsystem: Transport